AGORA2 Mycobacterium avium subsp paratuberculosis K 10: Glycerophospholipid metabolism (part 1 of 2)
Organism: Mycobacterium avium subsp paratuberculosis K 10
184 reactions and 73 genes.
Reactions are grouped by the subsystem they have in other AGORA2 strains.

1. CDPcholine:1-alkenyl-2-acylglycerol cholinephosphotransferase (AAGCPT)
   1-Alkenyl-2-acylglycerol + CDPcholine ⇌ Choline plasmalogen + CMP + H+  (cytoplasm)
   Genes: WP_010949424.1

2. 1-Alkyl-2-acylglycerol: choline phosphotransferase (AAGPT)
   1-alkyl 2-acylglycerol + CDPcholine ⇌ 1-alkyl 2-acylglycerol 3-phosphocholine + CMP + H2O + H+  (cytoplasm)
   Genes: WP_003875874.1

3. 14-methyl-hexa-decanoyl-ACP[acyl-carrier-protein] transferase (AIHPDCOATA), EC 2.3.1.180
   14-methyl-hexa-decanoyl-ACP + CoA ⇌ acyl carrier protein + fa12coa,Anteiso-C17:0 CoA Anteisoheptadecanoyl-CoA  (cytoplasm)
   Genes: MAP_RS11060 or MAP_RS06965 or MAP_RS10145 or MAP_RS06960

4. 2-methylbutanoyl-CoA[acyl-carrier-protein] transferase (2MBCOATA), EC 2.3.1.180
   2-methylbutanoyl-CoA(4-) + acyl carrier protein ⇌ 2-methylbutanoyl-ACP,2-methylbutyryl-ACP + CoA  (cytoplasm)
   Genes: MAP_RS10145 or MAP_RS06960 or MAP_RS06965 or MAP_RS11060

5. 12-methyl-tetra-decanoyl-ACP[acyl-carrier-protein] transferase (AIPDCOATA), EC 2.3.1.180
   12-methyl-tetra-decanoyl-ACP + CoA ⇌ acyl carrier protein + fa4coa,Anteiso-C15:0 CoA Anteisopentadecanoyl-CoA  (cytoplasm)
   Genes: MAP_RS11060 or MAP_RS06960 or MAP_RS10145 or MAP_RS06965

6. 2-methylpropionyl-CoA[acyl-carrier-protein] transferase (IBCOATA), EC 2.3.1.180
   acyl carrier protein + isobutyryl-CoA(4-) ⇌ 2-methylpropionyl-ACP,isobutyryl-ACP + CoA  (cytoplasm)
   Genes: MAP_RS10145 or MAP_RS06960 or MAP_RS06965 or MAP_RS11060

7. 14-methyl-pentadecanoyl-ACP[acyl-carrier-protein] transferase (IHDCOATA), EC 2.3.1.180
   14-methyl-pentadecanoyl-ACP + CoA ⇌ acyl carrier protein + fa6coa,Iso-C16:0 CoA Isohexadecanoyl-CoA  (cytoplasm)
   Genes: MAP_RS11060 or MAP_RS06960 or MAP_RS10145 or MAP_RS06965

8. 15-methyl-hexa-decanoyl-ACP[acyl-carrier-protein] transferase (IHPDCOATA), EC 2.3.1.180
   15-methyl-hexa-decanoyl-ACP + CoA ⇌ acyl carrier protein + fa11coa, Iso-C17:0 CoA Isoheptadecanoyl-CoA  (cytoplasm)
   Genes: MAP_RS06965 or MAP_RS06960 or MAP_RS10145 or MAP_RS11060

9. 13-methyl-tetra-decanoyl-ACP[acyl-carrier-protein] transferase (IPDCOATA), EC 2.3.1.180
   13-methyl-tetra-decanoyl-ACP + CoA ⇌ acyl carrier protein + fa3coa,Iso-C15:0 CoA Isopentadecanoyl-CoA  (cytoplasm)
   Genes: MAP_RS11060 or MAP_RS06960 or MAP_RS10145 or MAP_RS06965

10. 12-methyl-tridecanoyl-ACP[acyl-carrier-protein] transferase (ITDCOATA), EC 2.3.1.180
   12-methyl-tridecanoyl-ACP + CoA ⇌ acyl carrier protein + fa1coa,Iso-C14:0 CoA Isotetradecanoyl-CoA  (cytoplasm)
   Genes: MAP_RS11060 or MAP_RS10145 or MAP_RS06960 or MAP_RS06965

11. 3-methylbutanoyl-CoA[acyl-carrier-protein] transferase (IVCOATA), EC 2.3.1.180
   acyl carrier protein + Isovaleryl-CoA ⇌ 3-methylbutanoyl-ACP,isovaleryl-ACP + CoA  (cytoplasm)
   Genes: MAP_RS06960 or MAP_RS10145 or MAP_RS06965 or MAP_RS11060

12. hexadecanoyl-ACP[acyl-carrier-protein] transferase (PMTCOATA), EC 2.3.1.180
   CoA + Palmitoyl-ACP (n-C16:0ACP) ⇌ acyl carrier protein + Palmitoyl-CoA (n-C16:0CoA)  (cytoplasm)
   Genes: MAP_RS11060 or MAP_RS06960 or MAP_RS10145 or MAP_RS06965

13. stearyl-ACP[acyl-carrier-protein] transferase (STCOATA), EC 2.3.1.180
   CoA + Octadecanoyl-ACP (n-C18:0ACP) ⇌ acyl carrier protein + Stearoyl-CoA (n-C18:0CoA)  (cytoplasm)
   Genes: MAP_RS06965 or MAP_RS10145 or MAP_RS06960 or MAP_RS11060

14. tetradecanoyl-ACP[acyl-carrier-protein] transferase (TDCOATA), EC 2.3.1.180
   CoA + Myristoyl-ACP (n-C14:0ACP) ⇌ acyl carrier protein + Tetradecanoyl-CoA (n-C14:0CoA)  (cytoplasm)
   Genes: MAP_RS11060 or MAP_RS06965 or MAP_RS10145 or MAP_RS06960

15. myristoyl-1-acylglycerol-3-phosphate O-acyltransferase (ACOAAGPAT140), EC 2.3.1.51
   1-tetradecanoyl-sn-glycerol 3-phosphate + Tetradecanoyl-CoA (n-C14:0CoA) → CoA + 1,2-ditetradecanoyl-sn-glycerol 3-phosphate  (cytoplasm)
   Genes: MAP_RS11715 or MAP_RS09755 or WP_003878132.1 or MAP_RS01035 or MAP_RS01030 or MAP_RS01040

16. CDP-diacylglycerol synthetase (n-C14:0) (DASYN140), EC 2.7.7.41
   CTP + H+ + 1,2-ditetradecanoyl-sn-glycerol 3-phosphate → CDP-1,2-ditetradecanoylglycerol + Diphosphate  (cytoplasm)
   Genes: WP_003875107.1 or MAP_RS15065

17. Phosphatidylglycerol synthase (n-C14:0) (PGSA140), EC 2.7.8.5
   CDP-1,2-ditetradecanoylglycerol + Glycerol 3-phosphate → CMP + H+ + Phosphatidylglycerophosphate (ditetradecanoyl, n-C14:0)  (cytoplasm)
   Genes: MAP_RS07820 or MAP_RS14620 or MAP_RS13825 or WP_003875200.1 or WP_003877907.1

18. Phosphatidylserine syntase (n-C14:0) (PSSA140), EC 2.7.8.8
   CDP-1,2-ditetradecanoylglycerol + L-serine → CMP + H+ + phosphatidylserine (ditetradecanoyl, n-C14:0)  (cytoplasm)
   Genes: WP_003873780.1 or MAP_RS20155

19. Phosphatidylserine decarboxylase (n-C14:0) (PSD140), EC 4.1.1.65
   H+ + phosphatidylserine (ditetradecanoyl, n-C14:0) → CO2 + phosphatidylethanolamine (ditetradecanoyl, n-C14:0)  (cytoplasm)
   Genes: WP_033713714.1 or MAP_RS20160

20. stearoyl-1-acylglycerol-3-phosphate O-acyltransferase (ACOAAGPAT180), EC 2.3.1.51
   1-octadecanoyl-sn-glycerol 3-phosphate + Stearoyl-CoA (n-C18:0CoA) → CoA + 1,2-dioctadecanoyl-sn-glycerol 3-phosphate  (cytoplasm)
   Genes: MAP_RS01040 or MAP_RS01030 or MAP_RS01035 or WP_003878132.1 or MAP_RS09755 or MAP_RS11715

21. CDP-diacylglycerol synthetase (n-C18:0) (DASYN180), EC 2.7.7.41
   CTP + H+ + 1,2-dioctadecanoyl-sn-glycerol 3-phosphate → CDP-1,2-dioctadecanoylglycerol + Diphosphate  (cytoplasm)
   Genes: MAP_RS15065 or WP_003875107.1

22. Phosphatidylglycerol synthase (n-C18:0) (PGSA180), EC 2.7.8.5
   CDP-1,2-dioctadecanoylglycerol + Glycerol 3-phosphate → CMP + H+ + Phosphatidylglycerophosphate (dioctadecanoyl, n-C18:0)  (cytoplasm)
   Genes: WP_003877907.1 or WP_003875200.1 or MAP_RS13825 or MAP_RS14620 or MAP_RS07820

23. phosphatidylglycerol phosphate phosphatase (n-C18:0) (PGPP180), EC 3.1.3.27
   H2O + Phosphatidylglycerophosphate (dioctadecanoyl, n-C18:0) → Phosphatidylglycerol (dioctadecanoyl, n-C18:0) + phosphate  (cytoplasm)

24. stearoyl-cardiolipin synthase (CLPNS180), EC 2.7.8.-
   2 Phosphatidylglycerol (dioctadecanoyl, n-C18:0) ⇌ cardiolipin (tetraoctadecanoyl, n-C18:0) + Glycerol  (cytoplasm)

25. anteisoheptadecanoyl-cardiolipin synthase (CLPNSAI17), EC 2.7.8.-
   2 Phosphatidylglycerol (14-methyl-hexadecanoyl, anteiso-C17) ⇌ cardiolipin (14-methyl-hexadecanoyl, anteiso-C17) + Glycerol  (cytoplasm)

26. isoheptadecanoyl-cardiolipin synthase (CLPNSI17), EC 2.7.8.-
   2 Phosphatidylglycerol (15-methyl-hexadecanoyl, iso-C17) ⇌ cardiolipin (15-methyl-hexadecanoyl, iso-C17) + Glycerol  (cytoplasm)

27. Glycerol Kinase (GLYK), EC 2.7.1.30
   ATP + Glycerol → ADP + Glycerol 3-phosphate + H+  (cytoplasm)
   Genes: WP_003877027.1 or MAP_RS01795

28. glycerol-3-phosphate acyltransferase (C12:0) (G3PAT120), EC 2.3.1.15
   Dodecanoyl-ACP (n-C12:0ACP) + Glycerol 3-phosphate → 1-acyl-sn-glycerol 3-phosphate(2-) + acyl carrier protein  (cytoplasm)
   Genes: WP_003877436.1 or MAP_RS11710 or MAP_RS06400 or WP_003877707.1

29. 1-tetradecanoyl-sn-glycerol 3-phosphate O-acyltransferase (n-C12:0) (AGPAT120), EC 2.3.1.51
   1-acyl-sn-glycerol 3-phosphate(2-) + Dodecanoyl-ACP (n-C12:0ACP) → acyl carrier protein + 1,2-didodecanoyl-sn-glycerol 3-phosphate  (cytoplasm)
   Genes: MAP_RS01035 or MAP_RS09755 or WP_003878132.1 or MAP_RS11715 or MAP_RS01040 or MAP_RS01030

30. CDP-diacylglycerol synthetase (n-C12:0) (DASYN120), EC 2.7.7.41
   CTP + H+ + 1,2-didodecanoyl-sn-glycerol 3-phosphate → CDP-1,2-didodecanoylglycerol + Diphosphate  (cytoplasm)
   Genes: MAP_RS15065 or WP_003875107.1

31. Phosphatidylglycerol synthase (n-C12:0) (PGSA120), EC 2.7.8.5
   CDP-1,2-didodecanoylglycerol + Glycerol 3-phosphate → CMP + H+ + Phosphatidylglycerophosphate (didodecanoyl, n-C12:0)  (cytoplasm)
   Genes: WP_003875200.1 or WP_003877907.1 or MAP_RS13825 or MAP_RS14620 or MAP_RS07820

32. Phosphatidylserine syntase (n-C12:0) (PSSA120), EC 2.7.8.8
   CDP-1,2-didodecanoylglycerol + L-serine → CMP + H+ + phosphatidylserine (didodecanoyl, n-C12:0)  (cytoplasm)
   Genes: WP_003873780.1 or MAP_RS20155

33. Phosphatidylserine decarboxylase (n-C12:0) (PSD120), EC 4.1.1.65
   H+ + phosphatidylserine (didodecanoyl, n-C12:0) → CO2 + phosphatidylethanolamine (didodecanoyl, n-C12:0)  (cytoplasm)
   Genes: WP_033713714.1 or MAP_RS20160

34. Lysophospholipase L1 (2-acylglycerophosphotidate, n-C12:0) (LPLIPAL1A120), EC 3.1.1.5
   1-acyl-sn-glycerol 3-phosphate(2-) + H2O → laurate + Glycerol 3-phosphate + H+  (cytoplasm)
   Genes: MAP_RS14955 or MAP_RS18595 or WP_003878393.1 or WP_003874908.1

35. glycerol-3-phosphate acyltransferase (C14:0) (G3PAT140), EC 2.3.1.15
   Glycerol 3-phosphate + Myristoyl-ACP (n-C14:0ACP) → 1-tetradecanoyl-sn-glycerol 3-phosphate + acyl carrier protein  (cytoplasm)
   Genes: WP_003877436.1 or MAP_RS06400 or MAP_RS11710 or WP_003877707.1

36. 1-tetradecanoyl-sn-glycerol 3-phosphate O-acyltransferase (n-C14:0) (AGPAT140), EC 2.3.1.51
   1-tetradecanoyl-sn-glycerol 3-phosphate + Myristoyl-ACP (n-C14:0ACP) → acyl carrier protein + 1,2-ditetradecanoyl-sn-glycerol 3-phosphate  (cytoplasm)
   Genes: MAP_RS01030 or MAP_RS01040 or MAP_RS01035 or MAP_RS11715 or WP_003878132.1 or MAP_RS09755

37. Lysophospholipase L1 (2-acylglycerophosphotidate, n-C14:0) (LPLIPAL1A140), EC 3.1.1.5
   1-tetradecanoyl-sn-glycerol 3-phosphate + H2O → Glycerol 3-phosphate + H+ + tetradecanoate (n-C14:0)  (cytoplasm)
   Genes: MAP_RS14955 or MAP_RS18595 or WP_003878393.1 or WP_003874908.1

38. glycerol-3-phosphate acyltransferase (C14:1) (G3PAT141), EC 2.3.1.15
   Glycerol 3-phosphate + cis-tetradec-7-enoyl-[acyl-carrier protein] (n-C14:1) → 1-tetradec-7-enoyl-sn-glycerol 3-phosphate + acyl carrier protein  (cytoplasm)
   Genes: WP_003877707.1 or MAP_RS06400 or MAP_RS11710 or WP_003877436.1

39. 1-tetradec-7-enoyl-sn-glycerol 3-phosphate O-acyltransferase (n-C14:1) (AGPAT141), EC 2.3.1.51
   1-tetradec-7-enoyl-sn-glycerol 3-phosphate + cis-tetradec-7-enoyl-[acyl-carrier protein] (n-C14:1) → acyl carrier protein + 1,2-ditetradec-7-enoyl-sn-glycerol 3-phosphate  (cytoplasm)
   Genes: MAP_RS01035 or MAP_RS09755 or WP_003878132.1 or MAP_RS11715 or MAP_RS01040 or MAP_RS01030

40. CDP-diacylglycerol synthetase (n-C14:1) (DASYN141), EC 2.7.7.41
   CTP + H+ + 1,2-ditetradec-7-enoyl-sn-glycerol 3-phosphate → CDP-1,2-ditetradec-7-enoylglycerol + Diphosphate  (cytoplasm)
   Genes: MAP_RS15065 or WP_003875107.1

41. Phosphatidylglycerol synthase (n-C14:1) (PGSA141), EC 2.7.8.5
   CDP-1,2-ditetradec-7-enoylglycerol + Glycerol 3-phosphate → CMP + H+ + Phosphatidylglycerophosphate (ditetradec-7-enoyl, n-C14:1)  (cytoplasm)
   Genes: MAP_RS14620 or MAP_RS07820 or WP_003875200.1 or WP_003877907.1 or MAP_RS13825

42. Phosphatidylserine syntase (n-C14:1) (PSSA141), EC 2.7.8.8
   CDP-1,2-ditetradec-7-enoylglycerol + L-serine → CMP + H+ + phosphatidylserine (ditetradec-7-enoyl, n-C14:1)  (cytoplasm)
   Genes: WP_003873780.1 or MAP_RS20155

43. Phosphatidylserine decarboxylase (n-C14:1) (PSD141), EC 4.1.1.65
   H+ + phosphatidylserine (ditetradec-7-enoyl, n-C14:1) → CO2 + phosphatidylethanolamine (ditetradec-7-enoyl, n-C14:1)  (cytoplasm)
   Genes: WP_033713714.1 or MAP_RS20160

44. Lysophospholipase L1 (2-acylglycerophosphotidate, n-C14:1) (LPLIPAL1A141), EC 3.1.1.5
   1-tetradec-7-enoyl-sn-glycerol 3-phosphate + H2O → Glycerol 3-phosphate + H+ + tetradecenoate (n-C14:1)  (cytoplasm)
   Genes: WP_003878393.1 or WP_003874908.1 or MAP_RS14955 or MAP_RS18595

45. glycerol-3-phosphate acyltransferase (C16:0) (G3PAT160), EC 2.3.1.15
   Glycerol 3-phosphate + Palmitoyl-ACP (n-C16:0ACP) → 1-hexadecanoyl-sn-glycerol 3-phosphate + acyl carrier protein  (cytoplasm)
   Genes: WP_003877707.1 or MAP_RS06400 or MAP_RS11710 or WP_003877436.1

46. palmitoyl-1-acylglycerol-3-phosphate O-acyltransferase (ACOAAGPAT160), EC 2.3.1.51
   1-hexadecanoyl-sn-glycerol 3-phosphate + Palmitoyl-CoA (n-C16:0CoA) → CoA + 1,2-dihexadecanoyl-sn-glycerol 3-phosphate  (cytoplasm)
   Genes: MAP_RS01035 or MAP_RS09755 or WP_003878132.1 or MAP_RS11715 or MAP_RS01030 or MAP_RS01040

47. CDP-diacylglycerol synthetase (n-C16:0) (DASYN160), EC 2.7.7.41
   CTP + H+ + 1,2-dihexadecanoyl-sn-glycerol 3-phosphate → CDP-1,2-dihexadecanoylglycerol + Diphosphate  (cytoplasm)
   Genes: WP_003875107.1 or MAP_RS15065

48. Phosphatidylglycerol synthase (n-C16:0) (PGSA160), EC 2.7.8.5
   CDP-1,2-dihexadecanoylglycerol + Glycerol 3-phosphate → CMP + H+ + Phosphatidylglycerophosphate (dihexadecanoyl, n-C16:0)  (cytoplasm)
   Genes: WP_003875200.1 or WP_003877907.1 or MAP_RS13825 or MAP_RS14620 or MAP_RS07820

49. Phosphatidylserine syntase (n-C16:0) (PSSA160), EC 2.7.8.8
   CDP-1,2-dihexadecanoylglycerol + L-serine → CMP + H+ + phosphatidylserine (dihexadecanoyl, n-C16:0)  (cytoplasm)
   Genes: WP_003873780.1 or MAP_RS20155

50. Phosphatidylserine decarboxylase (n-C16:0) (PSD160), EC 4.1.1.65
   H+ + phosphatidylserine (dihexadecanoyl, n-C16:0) → CO2 + phosphatidylethanolamine (dihexadecanoyl, n-C16:0)  (cytoplasm)
   Genes: WP_033713714.1 or MAP_RS20160

51. 1-hexadecanoyl-sn-glycerol 3-phosphate O-acyltransferase (n-C16:0) (AGPAT160), EC 2.3.1.51
   1-hexadecanoyl-sn-glycerol 3-phosphate + Palmitoyl-ACP (n-C16:0ACP) → acyl carrier protein + 1,2-dihexadecanoyl-sn-glycerol 3-phosphate  (cytoplasm)
   Genes: MAP_RS11715 or WP_003878132.1 or MAP_RS09755 or MAP_RS01035 or MAP_RS01040 or MAP_RS01030

52. Lysophospholipase L1 (2-acylglycerophosphotidate, n-C16:0) (LPLIPAL1A160), EC 3.1.1.5
   1-hexadecanoyl-sn-glycerol 3-phosphate + H2O → Glycerol 3-phosphate + H+ + Hexadecanoate (n-C16:0)  (cytoplasm)
   Genes: WP_003878393.1 or WP_003874908.1 or MAP_RS18595 or MAP_RS14955

53. glycerol-3-phosphate acyltransferase (C16:1) (G3PAT161), EC 2.3.1.15
   Glycerol 3-phosphate + cis-hexadec-9-enoyl-[acyl-carrier protein] (n-C16:1) → 1-hexadec-9-enoyl-sn-glycerol 3-phosphate + acyl carrier protein  (cytoplasm)
   Genes: MAP_RS06400 or MAP_RS11710 or WP_003877707.1 or WP_003877436.1

54. 1-hexadec-7-enoyl-sn-glycerol 3-phosphate O-acyltransferase (n-C16:1) (AGPAT161), EC 2.3.1.51
   1-hexadec-9-enoyl-sn-glycerol 3-phosphate + cis-hexadec-9-enoyl-[acyl-carrier protein] (n-C16:1) → acyl carrier protein + 1,2-dihexadec-9-enoyl-sn-glycerol 3-phosphate  (cytoplasm)
   Genes: MAP_RS01040 or MAP_RS01030 or MAP_RS01035 or MAP_RS09755 or WP_003878132.1 or MAP_RS11715

55. CDP-diacylglycerol synthetase (n-C16:1) (DASYN161), EC 2.7.7.41
   CTP + H+ + 1,2-dihexadec-9-enoyl-sn-glycerol 3-phosphate → CDP-1,2-dihexadec-9-enoylglycerol + Diphosphate  (cytoplasm)
   Genes: MAP_RS15065 or WP_003875107.1

56. Phosphatidylglycerol synthase (n-C16:1) (PGSA161), EC 2.7.8.5
   CDP-1,2-dihexadec-9-enoylglycerol + Glycerol 3-phosphate → CMP + H+ + Phosphatidylglycerophosphate (dihexadec-9-enoyl, n-C16:1)  (cytoplasm)
   Genes: MAP_RS13825 or WP_003875200.1 or WP_003877907.1 or MAP_RS07820 or MAP_RS14620

57. Phosphatidylserine syntase (n-C16:1) (PSSA161), EC 2.7.8.8
   CDP-1,2-dihexadec-9-enoylglycerol + L-serine → CMP + H+ + phosphatidylserine (dihexadec-9-enoyl, n-C16:1)  (cytoplasm)
   Genes: WP_003873780.1 or MAP_RS20155

58. Phosphatidylserine decarboxylase (n-C16:1) (PSD161), EC 4.1.1.65
   H+ + phosphatidylserine (dihexadec-9-enoyl, n-C16:1) → CO2 + phosphatidylethanolamine (dihexadec-9enoyl, n-C16:1)  (cytoplasm)
   Genes: MAP_RS20160 or WP_033713714.1

59. Lysophospholipase L1 (2-acylglycerophosphotidate, n-C16:1) (LPLIPAL1A161), EC 3.1.1.5
   1-hexadec-9-enoyl-sn-glycerol 3-phosphate + H2O → Glycerol 3-phosphate + H+ + Hexadecenoate (n-C16:1)  (cytoplasm)
   Genes: WP_003874908.1 or WP_003878393.1 or MAP_RS18595 or MAP_RS14955

60. glycerol-3-phosphate acyltransferase (C18:0) (G3PAT180), EC 2.3.1.15
   Glycerol 3-phosphate + Octadecanoyl-ACP (n-C18:0ACP) → 1-octadecanoyl-sn-glycerol 3-phosphate + acyl carrier protein  (cytoplasm)
   Genes: WP_003877436.1 or MAP_RS11710 or MAP_RS06400 or WP_003877707.1

61. 1-octadecanoyl-sn-glycerol 3-phosphate O-acyltransferase (n-C18:0) (AGPAT180), EC 2.3.1.51
   1-octadecanoyl-sn-glycerol 3-phosphate + Octadecanoyl-ACP (n-C18:0ACP) → acyl carrier protein + 1,2-dioctadecanoyl-sn-glycerol 3-phosphate  (cytoplasm)
   Genes: MAP_RS01030 or MAP_RS01040 or MAP_RS11715 or MAP_RS09755 or WP_003878132.1 or MAP_RS01035

62. Phosphatidate phosphatase (n-C18:0) (PAPA180), EC 3.1.3.4
   H2O + 1,2-dioctadecanoyl-sn-glycerol 3-phosphate → 1,2-Diacyl-sn-glycerol (dioctadecanoyl, n-C18:0) + phosphate  (cytoplasm)

63. diacylglycerol kinase (n-C18:0) (DAGK180), EC 2.7.1.107
   1,2-Diacyl-sn-glycerol (dioctadecanoyl, n-C18:0) + ATP → ADP + H+ + 1,2-dioctadecanoyl-sn-glycerol 3-phosphate  (cytoplasm)
   Genes: WP_003877475.1 or WP_003874608.1 or WP_003874191.1

64. Lysophospholipase L1 (2-acylglycerophosphotidate, n-C18:0) (LPLIPAL1A180), EC 3.1.1.5
   1-octadecanoyl-sn-glycerol 3-phosphate + H2O → Glycerol 3-phosphate + H+ + octadecanoate (n-C18:0)  (cytoplasm)
   Genes: WP_003878393.1 or WP_003874908.1 or MAP_RS18595 or MAP_RS14955

65. glycerol-3-phosphate acyltransferase (C18:1) (G3PAT181), EC 2.3.1.15
   Glycerol 3-phosphate + cis-octadec-11-enoyl-[acyl-carrier protein] (n-C18:1) → 1-octadec-11-enoyl-sn-glycerol 3-phosphate + acyl carrier protein  (cytoplasm)
   Genes: WP_003877707.1 or MAP_RS11710 or MAP_RS06400 or WP_003877436.1

66. 1-octadec-7-enoyl-sn-glycerol 3-phosphate O-acyltransferase (n-C18:1) (AGPAT181), EC 2.3.1.51
   1-octadec-11-enoyl-sn-glycerol 3-phosphate + cis-octadec-11-enoyl-[acyl-carrier protein] (n-C18:1) → acyl carrier protein + 1,2-dioctadec-11-enoyl-sn-glycerol 3-phosphate  (cytoplasm)
   Genes: MAP_RS01035 or MAP_RS11715 or MAP_RS09755 or WP_003878132.1 or MAP_RS01030 or MAP_RS01040

67. CDP-diacylglycerol synthetase (n-C18:1) (DASYN181), EC 2.7.7.41
   CTP + H+ + 1,2-dioctadec-11-enoyl-sn-glycerol 3-phosphate → CDP-1,2-dioctadec-11-enoylglycerol + Diphosphate  (cytoplasm)
   Genes: MAP_RS15065 or WP_003875107.1

68. Phosphatidylglycerol synthase (n-C18:1) (PGSA181), EC 2.7.8.5
   CDP-1,2-dioctadec-11-enoylglycerol + Glycerol 3-phosphate → CMP + H+ + Phosphatidylglycerophosphate (dioctadec-11-enoyl, n-C18:1)  (cytoplasm)
   Genes: WP_003877907.1 or WP_003875200.1 or MAP_RS13825 or MAP_RS14620 or MAP_RS07820

69. Phosphatidylserine syntase (n-C18:1) (PSSA181), EC 2.7.8.8
   CDP-1,2-dioctadec-11-enoylglycerol + L-serine → CMP + H+ + phosphatidylserine (dioctadec-11-enoyl, n-C18:1)  (cytoplasm)
   Genes: WP_003873780.1 or MAP_RS20155

70. Phosphatidylserine decarboxylase (n-C18:1) (PSD181), EC 4.1.1.65
   H+ + phosphatidylserine (dioctadec-11-enoyl, n-C18:1) → CO2 + phosphatidylethanolamine (dioctadec-11-enoyl, n-C18:1)  (cytoplasm)
   Genes: WP_033713714.1 or MAP_RS20160

71. Lysophospholipase L1 (2-acylglycerophosphotidate, n-C18:1) (LPLIPAL1A181), EC 3.1.1.5
   1-octadec-11-enoyl-sn-glycerol 3-phosphate + H2O → Glycerol 3-phosphate + H+ + octadecenoate (n-C18:1)  (cytoplasm)
   Genes: WP_003878393.1 or WP_003874908.1 or MAP_RS18595 or MAP_RS14955

72. anteisopentadecanoyl-glycerol-3-phosphate O-acyltransferase (G3PATAI15), EC 2.3.1.15
   fa4coa,Anteiso-C15:0 CoA Anteisopentadecanoyl-CoA + Glycerol 3-phosphate + H+ → 1-anteisopentadecanoyl-sn-glycerol 3-phosphate (12-methyl-tetradecanoyl, anteiso-C15) + CoA  (cytoplasm)
   Genes: WP_003877436.1 or MAP_RS11710 or MAP_RS06400 or WP_003877707.1

73. anteisopentadecanoyl-1-acylglycerol-3-phosphate O-acyltransferase (ACOAAGPATAI15), EC 2.3.1.51
   1-anteisopentadecanoyl-sn-glycerol 3-phosphate (12-methyl-tetradecanoyl, anteiso-C15) + fa4coa,Anteiso-C15:0 CoA Anteisopentadecanoyl-CoA → CoA + H+ + 1,2-dianteisopentadecanoyl-sn-glycerol 3-phosphate (12-methyl-tetradecanoyl, anteiso-C15)  (cytoplasm)
   Genes: MAP_RS01030 or MAP_RS01040 or MAP_RS11715 or MAP_RS09755 or WP_003878132.1 or MAP_RS01035

74. anteisopentadecanoyl-phosphatidate cytidylyltransferase (DASYNAI15), EC 2.7.7.41
   CTP + H+ + 1,2-dianteisopentadecanoyl-sn-glycerol 3-phosphate (12-methyl-tetradecanoyl, anteiso-C15) → CDP-1,2-dianteisopentadecanoylglycerol (12-methyl-tetradecanoyl, anteiso-C15) + Diphosphate  (cytoplasm)
   Genes: WP_003875107.1 or MAP_RS15065

75. anteisopentadecanoyl-CDPdiacylglycerolsn-glycerol-3-phosphate 3-phosphatidyltransferase (PGSAAI15), EC 2.7.8.5
   CDP-1,2-dianteisopentadecanoylglycerol (12-methyl-tetradecanoyl, anteiso-C15) + Glycerol 3-phosphate → CMP + H+ + Phosphatidylglycerophosphate (12-methyl-tetradecanoyl, anteiso-C15)  (cytoplasm)
   Genes: MAP_RS07820 or MAP_RS14620 or MAP_RS13825 or WP_003877907.1 or WP_003875200.1

76. anteisopentadecanoyl-CDPdiacylglycerol-serine O-phosphatidyltransferase (PSSAAI15), EC 2.7.8.8
   CDP-1,2-dianteisopentadecanoylglycerol (12-methyl-tetradecanoyl, anteiso-C15) + L-serine → CMP + H+ + Phosphatidylserine (12-methyl-tetradecanoyl, anteiso-C15)  (cytoplasm)
   Genes: WP_003873780.1 or MAP_RS20155

77. anteisopentadecanoyl-phosphatidylserine decarboxylase (PSDAI15), EC 4.1.1.65
   H+ + Phosphatidylserine (12-methyl-tetradecanoyl, anteiso-C15) → CO2 + Phosphatidylethanolamine (12-methyl-tetradecanoyl, anteiso-C15)  (cytoplasm)
   Genes: MAP_RS20160 or WP_033713714.1

78. anteisoheptadecanoyl-glycerol-3-phosphate O-acyltransferase (G3PATAI17), EC 2.3.1.15
   fa12coa,Anteiso-C17:0 CoA Anteisoheptadecanoyl-CoA + Glycerol 3-phosphate → 1-anteisoheptadecanoyl-sn-glycerol 3-phosphate (14-methyl-hexadecanoyl, anteiso-C17) + CoA  (cytoplasm)
   Genes: WP_003877436.1 or MAP_RS11710 or MAP_RS06400 or WP_003877707.1

79. anteisoheptadecanoyl-1-acylglycerol-3-phosphate O-acyltransferase (ACOAAGPATAI17), EC 2.3.1.51
   1-anteisoheptadecanoyl-sn-glycerol 3-phosphate (14-methyl-hexadecanoyl, anteiso-C17) + fa12coa,Anteiso-C17:0 CoA Anteisoheptadecanoyl-CoA → CoA + 1,2-dianteisoheptadecanoyl-sn-glycerol 3-phosphate (14-methyl-hexadecanoyl, anteiso-C17)  (cytoplasm)
   Genes: MAP_RS01035 or MAP_RS11715 or MAP_RS09755 or WP_003878132.1 or MAP_RS01030 or MAP_RS01040

80. anteisoheptadecanoyl-phosphatidate cytidylyltransferase (DASYNAI17), EC 2.7.7.41
   CTP + H+ + 1,2-dianteisoheptadecanoyl-sn-glycerol 3-phosphate (14-methyl-hexadecanoyl, anteiso-C17) → CDP-1,2-dianteisoheptadecanoylglycerol (14-methyl-hexadecanoyl, anteiso-C17) + Diphosphate  (cytoplasm)
   Genes: WP_003875107.1 or MAP_RS15065

81. anteisoheptadecanoyl-CDPdiacylglycerolsn-glycerol-3-phosphate 3-phosphatidyltransferase (PGSAAI17), EC 2.7.8.5
   CDP-1,2-dianteisoheptadecanoylglycerol (14-methyl-hexadecanoyl, anteiso-C17) + Glycerol 3-phosphate → CMP + H+ + Phosphatidylglycerophosphate (14-methyl-hexadecanoyl, anteiso-C17)  (cytoplasm)
   Genes: MAP_RS13825 or WP_003875200.1 or WP_003877907.1 or MAP_RS07820 or MAP_RS14620

82. anteisoheptadecanoyl-Phosphatidylglycerophosphate phosphohydrolase (PGPPAI17), EC 3.1.3.27
   H2O + Phosphatidylglycerophosphate (14-methyl-hexadecanoyl, anteiso-C17) → Phosphatidylglycerol (14-methyl-hexadecanoyl, anteiso-C17) + phosphate  (cytoplasm)

83. anteisoheptadecanoyl-CDPdiacylglycerol-serine O-phosphatidyltransferase (PSSAAI17), EC 2.7.8.8
   CDP-1,2-dianteisoheptadecanoylglycerol (14-methyl-hexadecanoyl, anteiso-C17) + L-serine → CMP + H+ + Phosphatidylserine (14-methyl-hexadecanoyl, anteiso-C17)  (cytoplasm)
   Genes: WP_003873780.1 or MAP_RS20155

84. anteisoheptadecanoyl-phosphatidylserine decarboxylase (PSDAI17), EC 4.1.1.65
   H+ + Phosphatidylserine (14-methyl-hexadecanoyl, anteiso-C17) → CO2 + Phosphatidylethanolamine (14-methyl-hexadecanoyl, anteiso-C17)  (cytoplasm)
   Genes: WP_033713714.1 or MAP_RS20160

85. anteisoheptadecanoyl-phosphatidic acid phosphatase (PAAI17P), EC 3.1.3.4
   H2O + 1,2-dianteisoheptadecanoyl-sn-glycerol 3-phosphate (14-methyl-hexadecanoyl, anteiso-C17) → 1,2-Dianteisoheptadecanoyl-sn-glycerol + phosphate  (cytoplasm)

86. anteisoheptadecanoyl-UDP-glucosyltransferase (monoglucosyl) (AIHDUDPMG)
   1,2-Dianteisoheptadecanoyl-sn-glycerol + UDPglucose ⇌ H+ + Monoglucosyl-1,2 dianteisoheptadecanoylglycerol + UDP  (cytoplasm)

87. anteisoheptadecanoyl-UDP-glucosyltransferase (diglucosyl) (AIHDUPDG)
   Monoglucosyl-1,2 dianteisoheptadecanoylglycerol + UDPglucose ⇌ Diglucosyl-1,2 dianteisoheptadecanoylglycerol + H+ + UDP  (cytoplasm)

88. anteisoheptadecanoyl-Diacylglycerol kinase (IAHDGK), EC 2.7.1.107
   1,2-Dianteisoheptadecanoyl-sn-glycerol + ATP → ADP + H+ + 1,2-dianteisoheptadecanoyl-sn-glycerol 3-phosphate (14-methyl-hexadecanoyl, anteiso-C17)  (cytoplasm)
   Genes: WP_003874191.1 or WP_003874608.1 or WP_003877475.1

89. isotetradecanoyl-glycerol-3-phosphate O-acyltransferase (G3PATI14), EC 2.3.1.15
   Glycerol 3-phosphate + H+ + fa1coa,Iso-C14:0 CoA Isotetradecanoyl-CoA → 1-isotetradecanoyl-sn-glycerol 3-phosphate (12-methyl-tridecanoyl, iso-C14) + CoA  (cytoplasm)
   Genes: MAP_RS06400 or MAP_RS11710 or WP_003877707.1 or WP_003877436.1

90. isotetradecanoyl-1-acylglycerol-3-phosphate O-acyltransferase (ACOAAGPATI14), EC 2.3.1.51
   1-isotetradecanoyl-sn-glycerol 3-phosphate (12-methyl-tridecanoyl, iso-C14) + fa1coa,Iso-C14:0 CoA Isotetradecanoyl-CoA → CoA + H+ + 1,2-diisotetradecanoyl-sn-glycerol 3-phosphate (12-methyl-tridecanoyl, iso-C14)  (cytoplasm)
   Genes: MAP_RS11715 or MAP_RS09755 or WP_003878132.1 or MAP_RS01035 or MAP_RS01030 or MAP_RS01040

91. isotetradecanoyl-phosphatidate cytidylyltransferase (DASYNI14), EC 2.7.7.41
   CTP + H+ + 1,2-diisotetradecanoyl-sn-glycerol 3-phosphate (12-methyl-tridecanoyl, iso-C14) → CDP-1,2-diisotetradecanoylglycerol (12-methyl-tridecanoyl, iso-C14) + Diphosphate  (cytoplasm)
   Genes: MAP_RS15065 or WP_003875107.1

92. isotetradecanoyl-CDPdiacylglycerolsn-glycerol-3-phosphate 3-phosphatidyltransferase (PGSAI14), EC 2.7.8.5
   CDP-1,2-diisotetradecanoylglycerol (12-methyl-tridecanoyl, iso-C14) + Glycerol 3-phosphate → CMP + H+ + Phosphatidylglycerophosphate (12-methyltridecanoyl, iso-C14)  (cytoplasm)
   Genes: WP_003877907.1 or WP_003875200.1 or MAP_RS13825 or MAP_RS14620 or MAP_RS07820